Cardiolipin Biosynthesis CL(12:0/12:0/14:1(9Z)/30:0) (PW005925)

Organism: Saccharomyces cerevisiae S288C
Source: YMDB

Proteins:
Probable 1-acyl-sn-glycerol-3-phosphate acyltransferase (SLC1, YDL052C, P33333); Glycerol-3-phosphate O-acyltransferase 1 (GPT1, YBL011W, P32784); Glycerol-3-phosphate O-acyltransferase 2 (GPT2, YKR067W, P36148); Lysophospholipid acyltransferase (ALE1, YOR175C, Q08548); CDP-diacylglycerol--glycerol-3-phosphate 3-phosphatidyltransferase (PGS1, YCL004W, P25578); Phosphatidate cytidylyltransferase (CDS1, YBR029C, P38221); Cardiolipin synthase (CRD1, YDL142C, Q07560); Lipase 5 (TGL5, YOR081C, Q12043); Lipase 4 (TGL4, YKR089C, P36165); Phosphatidylglycerophosphatase GEP4, mitochondrial (GEP4, YHR100C, P38812); Taz1p (N1NWI7); Cld1p (N1P9W4); Mitochondrial distribution and morphology protein 35 (MDM35, YKL053C-A, O60200); Mitochondrial distribution and morphology protein 10 (MDM10, YAL010C, P18409); Maintenance of mitochondrial morphology protein 1 (MMM1, YLL006W, P41800); Mitochondrial distribution and morphology protein 34 (MDM34, YGL219C, P53083); Phosphatidate cytidylyltransferase, mitochondrial (TAM41, YGR046W, P53230); Protein UPS1, mitochondrial (UPS1, YLR193C, Q05776); Lysophosphatidic acid:oleoyl-CoA acyltransferase 1 (LOA1, YPR139C, Q06508); Mitochondrial distribution and morphology protein 12 (MDM12, YOL009C, Q92328)

Metabolites:
Coenzyme A; Glycerol 3-phosphate; Pyrophosphate; LPA(16:0/0:0); Cytidine triphosphate; Palmityl-CoA; Dihydroxyacetone phosphate; Cytidine monophosphate; NADPH; NADP; hexadec-2-enoyl-CoA; palmitoyl-CoA; hydron; water; phosphate; PA(16:0/16:1(9Z)); CL(12:0/12:0/14:1(9Z)/30:0); 1-MLCL(0:0/12:0/12:0/14:1(9Z)); 2-MLCL(12:0/12:0/14:1(9Z)/0:0); CDP-DG(12:0/12:0); CDP-DG(14:1(9Z)/30:0); PA(12:0/12:0); PG(12:0/12:0); Glycerone phosphate; PGP(12:0/12:0)

Reactions of these enzymes among the pathway's metabolites:
1. PA(12:0/12:0) + Hydrogen Ion + Cytidine triphosphate => Pyrophosphate + CDP-DG(12:0/12:0); enzyme: Phosphatidate cytidylyltransferase (CDS1), Phosphatidate cytidylyltransferase, mitochondrial (TAM41)
2. CDP-DG(12:0/12:0) + Glycerol 3-phosphate => PGP(12:0/12:0) + Hydrogen Ion + Cytidine monophosphate; enzyme: CDP-diacylglycerol--glycerol-3-phosphate 3-phosphatidyltransferase (PGS1)
3. PGP(12:0/12:0) + Water => Phosphate + PG(12:0/12:0); enzyme: Phosphatidylglycerophosphatase GEP4, mitochondrial (GEP4)
4. PG(12:0/12:0) + CDP-DG(14:1(9Z)/30:0) => Cytidine monophosphate + Hydrogen Ion + CL(12:0/12:0/14:1(9Z)/30:0); enzyme: Cardiolipin synthase (CRD1)
5. CL(12:0/12:0/14:1(9Z)/30:0) => 1-MLCL(0:0/12:0/12:0/14:1(9Z)); enzyme: Cld1p (N1P9W4)
6. 2-MLCL(12:0/12:0/14:1(9Z)/0:0) => CL(12:0/12:0/14:1(9Z)/30:0); enzyme: Taz1p (N1NWI7)